AraRoot (ssbio/AraRoot): Limonene and pinene degradation
Organism: Arabidopsis thaliana
21 reactions and 2 genes.
The model file names no subsystems; reactions are grouped by the subsystem or pathway that their identifiers have in BiGG, VMH, KEGG or MetaCyc, so a group may be only a fragment of its pathway.

1. Aldehyde:NAD+ oxidoreductase (R06366[R,c,GS1])
   NAD + H2O + Perillaldehyde → H+ + NADH + Perillic acid  (cytosol)
   Genes: ALDH7B4 [AT1G54100]

2. perillic acid:CoA ligase (ADP-forming) (R06367[R,c,GS1])
   ATP + CoA + Perillic acid → Phosphate + ADP + H2O + Perillyl-CoA  (cytosol)

3. perillic acid:CoA ligase (AMP-forming) (R06368[R,c,GS1])
   ATP + CoA + Perillic acid → PPi + AMP + H2O + Perillyl-CoA  (cytosol)

4. Aldehyde:NAD+ oxidoreductase (R06366[R,m,GS1])
   NAD + H2O + Perillaldehyde → H+ + NADH + Perillic acid  (mitochondrion)
   Genes: ALDH7B4 [AT1G54100]

5. perillic acid:CoA ligase (ADP-forming) (R06367[R,m,GS1])
   ATP + CoA + Perillic acid → Phosphate + ADP + H2O + Perillyl-CoA  (mitochondrion)

6. perillic acid:CoA ligase (AMP-forming) (R06368[R,m,GS1])
   ATP + CoA + Perillic acid → PPi + AMP + H2O + Perillyl-CoA  (mitochondrion)

7. Aldehyde:NAD+ oxidoreductase (R06366[R,p,GS1])
   NAD + H2O + Perillaldehyde → H+ + NADH + Perillic acid  (compartment p)
   Genes: ALDH7B4 [AT1G54100]

8. Aldehyde:NAD+ oxidoreductase (R06366[R,x,GS1])
   NAD + H2O + Perillaldehyde → H+ + NADH + Perillic acid  (compartment x)
   Genes: ALDH7B4 [AT1G54100]

9. 2-hydroxy-4-isopropenylcyclohexane-1-carboxyl-CoA hydro-lyase (R06369[R,p,GS1])
   H2O + Perillyl-CoA ⇌ 2-Hydroxy-4-isopropenylcyclohexane-1-carboxyl-CoA  (compartment p)

10. rxn07103 (R06370[R,c,GS1])
   trdox + 2-Hydroxy-4-isopropenylcyclohexane-1-carboxyl-CoA → trdrd + 4-Isopropenyl-2-oxy-cyclohexanecarboxyl-CoA  (cytosol)

11. rxn07103 (R06370[R,x,GS1])
   trdox + 2-Hydroxy-4-isopropenylcyclohexane-1-carboxyl-CoA → trdrd + 4-Isopropenyl-2-oxy-cyclohexanecarboxyl-CoA  (compartment x)

12. Myrtenol dehydrogenase (R06402[R,c,GS1])
   trdox + O2 + Myrtenol → trdrd + 2 H2O + Myrtenal  (cytosol)

13. Myrtenol dehydrogenase (R06402[R,m,GS1])
   trdox + O2 + Myrtenol → trdrd + 2 H2O + Myrtenal  (mitochondrion)

14. Myrtenol dehydrogenase (R06402[R,x,GS1])
   trdox + O2 + Myrtenol → trdrd + 2 H2O + Myrtenal  (compartment x)

15. alpha-Pinene monooxygenase (R06404_mod[R,p,GS1])
   2 e- + 2 H+ + O2 + alpha-Pinene → H2O + Pinocarveol  (compartment p)

16. Pinocarveol dehydrogenase (R06405[R,c,GS1])
   Pinocarveol → H+ + Pinocarvone  (cytosol)

17. Pinocarveol dehydrogenase (R06405[R,m,GS1])
   Pinocarveol → H+ + Pinocarvone  (mitochondrion)

18. 3-Hydroxy-2,6-dimethyl-5-methylene-heptanoyl-CoA dehydrogenase (R06413[R,m,GS1])
   NAD + 3-Hydroxy-2,6-dimethyl-5-methylene-heptanoyl-CoA → H+ + NADH + 2,6-Dimethyl-5-methylene-3-oxo-heptanoyl-CoA  (mitochondrion)

19. 2,6-Dimethyl-5-methylene-3-oxo-heptanoyl-CoA C-acetyltransferase (R06414[R,c,GS1])
   3-Isopropylbut-3-enoyl-CoA + Propionyl-CoA → 2,6-Dimethyl-5-methylene-3-oxo-heptanoyl-CoA + CoA  (cytosol)
   Genes: CTF7 [AT4G31400]

20. alpha-Pinene dehydrogenase (R06401_mod[R,p,GS1])
   O2 + trdrd + alpha-Pinene → trdox + H2O + Myrtenol  (compartment p)

21. Myrtenol dehydrogenase (R06402[R,p,GS1])
   trdox + O2 + Myrtenol → trdrd + 2 H2O + Myrtenal  (compartment p)

Genes: ALDH7B4, CTF7